Path2Models BMID000000140342: Reactions with no subsystem (part 4 of 5)
Organism: Corynebacterium resistens (strain DSM 45100 / JCM 12819 / GTC 2026)
630 reactions and 381 genes.

395. MNXR2015_i, EC 6.2.1.3
   diphosphate(3-) + AMP + linoleoyl-CoA(4-) <=> CoA + linoleate + ATP  (intracellular)
   Genes: MetaCyc_GIVW_20_MONOMER or MetaCyc_GIVW_22_MONOMER or MetaCyc_GIVW_216_MONOMER or MetaCyc_GIVW_434_MONOMER or MetaCyc_GIVW_552_MONOMER or MetaCyc_GIVW_555_MONOMER or MetaCyc_GIVW_692_MONOMER or MetaCyc_GIVW_1463_MONOMER or MetaCyc_GIVW_1710_MONOMER or MetaCyc_GIVW_2006_MONOMER or MetaCyc_GIVW_2156_MONOMER

396. RXN66-483
   a 2-methyl branched 2,3,4-saturated fatty acid: + CoA + ATP <=> a 2-methyl branched 2,3,4-saturated fatty acyl-CoA: + diphosphate(3-) + AMP  (intracellular)
   Genes: MetaCyc_GIVW_20_MONOMER or MetaCyc_GIVW_22_MONOMER or MetaCyc_GIVW_216_MONOMER or MetaCyc_GIVW_434_MONOMER or MetaCyc_GIVW_552_MONOMER or MetaCyc_GIVW_555_MONOMER or MetaCyc_GIVW_692_MONOMER or MetaCyc_GIVW_1463_MONOMER or MetaCyc_GIVW_1710_MONOMER or MetaCyc_GIVW_2006_MONOMER or MetaCyc_GIVW_2156_MONOMER

397. MNXR1994_i, EC 6.2.1.3
   caprate + CoA + ATP <=> diphosphate(3-) + AMP + decanoyl-CoA  (intracellular)
   Genes: MetaCyc_GIVW_20_MONOMER or MetaCyc_GIVW_22_MONOMER or MetaCyc_GIVW_216_MONOMER or MetaCyc_GIVW_434_MONOMER or MetaCyc_GIVW_552_MONOMER or MetaCyc_GIVW_555_MONOMER or MetaCyc_GIVW_692_MONOMER or MetaCyc_GIVW_1463_MONOMER or MetaCyc_GIVW_1710_MONOMER or MetaCyc_GIVW_2006_MONOMER or MetaCyc_GIVW_2156_MONOMER

398. MNXR62726_i, EC 6.2.1.3
   diphosphate(3-) + AMP + eicosapentaenoyl-CoA <=> CoA + all-cis-5,8,11,14,17-icosapentaenoate + ATP  (intracellular)
   Genes: MetaCyc_GIVW_20_MONOMER or MetaCyc_GIVW_22_MONOMER or MetaCyc_GIVW_216_MONOMER or MetaCyc_GIVW_434_MONOMER or MetaCyc_GIVW_552_MONOMER or MetaCyc_GIVW_555_MONOMER or MetaCyc_GIVW_692_MONOMER or MetaCyc_GIVW_1463_MONOMER or MetaCyc_GIVW_1710_MONOMER or MetaCyc_GIVW_2006_MONOMER or MetaCyc_GIVW_2156_MONOMER

399. MNXR55347_i, EC 6.2.1.3
   diphosphate(3-) + AMP + α-linolenoyl-CoA <=> CoA + ATP + alpha-linolenate  (intracellular)
   Genes: MetaCyc_GIVW_20_MONOMER or MetaCyc_GIVW_22_MONOMER or MetaCyc_GIVW_216_MONOMER or MetaCyc_GIVW_434_MONOMER or MetaCyc_GIVW_552_MONOMER or MetaCyc_GIVW_555_MONOMER or MetaCyc_GIVW_692_MONOMER or MetaCyc_GIVW_1463_MONOMER or MetaCyc_GIVW_1710_MONOMER or MetaCyc_GIVW_2006_MONOMER or MetaCyc_GIVW_2156_MONOMER

400. MNXR2041_i, EC 6.2.1.2, 6.2.1.3
   diphosphate(3-) + AMP + octanoyl-CoA(4-) <=> CoA + ATP + octanoate  (intracellular)
   Genes: MetaCyc_GIVW_20_MONOMER or MetaCyc_GIVW_22_MONOMER or MetaCyc_GIVW_216_MONOMER or MetaCyc_GIVW_434_MONOMER or MetaCyc_GIVW_552_MONOMER or MetaCyc_GIVW_555_MONOMER or MetaCyc_GIVW_692_MONOMER or MetaCyc_GIVW_1463_MONOMER or MetaCyc_GIVW_1710_MONOMER or MetaCyc_GIVW_2006_MONOMER or MetaCyc_GIVW_2156_MONOMER

401. MNXR20434_i, EC 2.7.7.42
   ATP + a glutamine synthase <=> diphosphate(3-) + adenylyl-glutamine synthase  (intracellular)
   Genes: MetaCyc_GIVW_744_MONOMER

402. diphosphate phosphohydrolase, EC 3.6.1.1
   H(+) + 2 phosphate <=> diphosphate(3-) + H2O  (intracellular)
   Genes: MetaCyc_GIVW_189_MONOMER
   KEGG R00004

403. MNXR64146_i, EC 6.2.1.-
   diphosphate(3-) + AMP + a (R)-2-hydroxy straight chain 2,3,4-saturated fatty acyl CoA <=> CoA + ATP + a (R)-2-hydroxy straight chain 2,3,4-saturated fatty acid  (intracellular)

404. MNXR63935_i, EC 2.5.1.75
   Dimethylallyl diphosphate + polynucleotide <=> diphosphate(3-) + a tRNA containing N6-dimethylallyladenosine  (intracellular)
   Genes: MetaCyc_GIVW_1233_MONOMER

405. MNXR14612_i, EC 2.7.7.48, 2.7.7.6
   diphosphate(3-) + RNA <=> RNA + ribonucleoside triphosphate  (intracellular)
   Genes: MetaCyc_GIVW_1125_MONOMER or MetaCyc_GIVW_1882_MONOMER or MetaCyc_GIVW_1943_MONOMER or MetaCyc_GIVW_1944_MONOMER

406. MNXR17217_i, EC 2.7.7.56, 2.7.7.8
   RNA + ribonucleoside diphosphate <=> RNA + phosphate  (intracellular)
   Genes: MetaCyc_GIVW_2217_MONOMER or MetaCyc_GIVW_449_MONOMER or MetaCyc_GIVW_1258_MONOMER

407. NTP phosphohydrolase, EC 3.6.1.15, 3.6.4.13
   H2O + ribonucleoside triphosphate <=> 2 H(+) + ribonucleoside diphosphate + phosphate  (intracellular)
   Genes: MetaCyc_GIVW_450_MONOMER
   KEGG R02319

408. 2'-Deoxyribonucleoside diphosphate:oxidized-thioredoxin 2'-oxidoreductase, EC 1.17.4.1
   thioredoxin + ribonucleoside diphosphate <=> thioredoxin disulfide + H2O + 2'-deoxyribonucleoside diphosphate  (intracellular)
   Genes: MetaCyc_GIVW_232_MONOMER or MetaCyc_GIVW_427_MONOMER or MetaCyc_GIVW_429_MONOMER or MetaCyc_GIVW_431_MONOMER
   KEGG R04294

409. MNXR64198_i
   thioredoxin <=> thioredoxin disulfide + 2 e(-)  (intracellular)

410. MNXR63596_i, EC 1.8.4.11
   thioredoxin + a protein-L-methionine-(S)-S-oxide <=> thioredoxin disulfide + H2O + L-methionine zwitterion  (intracellular)
   Genes: MetaCyc_GIVW_526_MONOMER or MetaCyc_GIVW_1196_MONOMER

411. MNXR61744_i, EC 3.4.11.18
   H2O + a protein with N-terminal methionine <=> L-methionine zwitterion + a peptide  (intracellular)
   Genes: MetaCyc_GIVW_1281_MONOMER or MetaCyc_GIVW_1888_MONOMER

412. MNXR61739_i, EC 3.4.11.1, 3.4.11.14, 3.4.11.16, 3.4.11.9, 3.4.16.5, 3.4.17.1, 3.4.17.18, 3.4.17.19
   H2O + a peptide <=> an L-amino acid + a peptide  (intracellular)
   Genes: MetaCyc_GIVW_1136_MONOMER or MetaCyc_GIVW_768_MONOMER or MetaCyc_GIVW_1497_MONOMER

413. MNXR61742_i, EC 3.4.11.15, 3.4.11.20, 3.4.11.21, 3.4.11.3, 3.4.11.6, 3.4.18.1, 3.4.21.-, 3.4.21.1, 3.4.21.10, 3.4.21.100, 3.4.21.102, 3.4.21.103, 3.4.21.106, 3.4.21.107, 3.4.21.108, 3.4.21.109, 3.4.21.112, 3.4.21.117, 3.4.21.118, 3.4.21.12, 3.4.21.19, 3.4.21.2, 3.4.21.20, 3.4.21.25, 3.4.21.26, 3.4.21.3, 3.4.21.34, 3.4.21.35, 3.4.21.36, 3.4.21.37, 3.4.21.39, 3.4.21.4, 3.4.21.48, 3.4.21.49, 3.4.21.50, 3.4.21.53, 3.4.21.57, 3.4.21.59, 3.4.21.61, 3.4.21.62, 3.4.21.63, 3.4.21.64, 3.4.21.65, 3.4.21.66, 3.4.21.67, 3.4.21.70, 3.4.21.71, 3.4.21.76, 3.4.21.78, 3.4.21.79, 3.4.21.80, 3.4.21.81, 3.4.21.82, 3.4.21.90, 3.4.21.91, 3.4.21.92, 3.4.21.93, 3.4.21.94, 3.4.21.96, 3.4.21.97, 3.4.21.99, 3.4.22.1, 3.4.22.10, 3.4.22.15, 3.4.22.16, 3.4.22.2, 3.4.22.25, 3.4.22.27, 3.4.22.3, 3.4.22.30, 3.4.22.31, 3.4.22.32, 3.4.22.33, 3.4.22.34, 3.4.22.35, 3.4.22.37, 3.4.22.38, 3.4.22.39, 3.4.22.41, 3.4.22.42, 3.4.22.43, 3.4.22.44, 3.4.22.46, 3.4.22.47, 3.4.22.48, 3.4.22.50, 3.4.22.51, 3.4.22.52, 3.4.22.6, 3.4.22.67, 3.4.22.7, 3.4.22.8, 3.4.23.1, 3.4.23.12, 3.4.23.16, 3.4.23.18, 3.4.23.19, 3.4.23.2, 3.4.23.20, 3.4.23.21, 3.4.23.22, 3.4.23.23, 3.4.23.24, 3.4.23.25, 3.4.23.26, 3.4.23.28, 3.4.23.29, 3.4.23.3, 3.4.23.30, 3.4.23.31, 3.4.23.32, 3.4.23.34, 3.4.23.40, 3.4.23.41, 3.4.23.42, 3.4.23.44, 3.4.23.47, 3.4.23.49, 3.4.23.5, 3.4.24.1, 3.4.24.11, 3.4.24.12, 3.4.24.15, 3.4.24.17, 3.4.24.18, 3.4.24.20, 3.4.24.21, 3.4.24.22, 3.4.24.23, 3.4.24.24, 3.4.24.25, 3.4.24.26, 3.4.24.27, 3.4.24.28, 3.4.24.29, 3.4.24.30, 3.4.24.31, 3.4.24.33, 3.4.24.34, 3.4.24.35, 3.4.24.36, 3.4.24.37, 3.4.24.38, 3.4.24.39, 3.4.24.40, 3.4.24.41, 3.4.24.42, 3.4.24.43, 3.4.24.44, 3.4.24.45, 3.4.24.46, 3.4.24.47, 3.4.24.48, 3.4.24.49, 3.4.24.50, 3.4.24.51, 3.4.24.52, 3.4.24.53, 3.4.24.54, 3.4.24.6, 3.4.24.60, 3.4.24.61, 3.4.24.62, 3.4.24.63, 3.4.24.65, 3.4.24.66, 3.4.24.67, 3.4.24.69, 3.4.24.72, 3.4.24.73, 3.4.24.74, 3.4.24.78, 3.4.24.81, 3.4.24.83, 3.4.24.85, 3.4.25.1, 5.3.4.1
   protein polypeptide chain <=> a peptide  (intracellular)
   Genes: MetaCyc_GIVW_314_MONOMER or MetaCyc_GIVW_2066_MONOMER or MetaCyc_GIVW_645_MONOMER or MetaCyc_GIVW_646_MONOMER or MetaCyc_GIVW_647_MONOMER or MetaCyc_GIVW_901_MONOMER or MetaCyc_GIVW_1595_MONOMER or MetaCyc_GIVW_504_MONOMER or MetaCyc_GIVW_1828_MONOMER

414. MNXR61806_i, EC 3.4.24.32, 3.5.1.28
   H2O + peptidoglycan <=> N-acetylmuramate + a peptide  (intracellular)
   Genes: MetaCyc_GIVW_887_MONOMER or MetaCyc_GIVW_1608_MONOMER or MetaCyc_GIVW_2224_MONOMER

415. MNXR61747_i, EC 3.4.11.5
   L-proline + a peptide <=> a L-prolyl peptide + H2O  (intracellular)
   Genes: MetaCyc_GIVW_1005_MONOMER

416. MNXR61786_i, EC 3.4.21.89
   H2O + a peptide with a leader sequence <=> a leader sequence + a peptide  (intracellular)
   Genes: MetaCyc_GIVW_1308_MONOMER

417. MNXR61783_i, EC 3.4.21.83, 3.4.24.16, 3.4.24.70
   oligopeptide <=> a peptide  (intracellular)
   Genes: MetaCyc_GIVW_137_MONOMER

418. MNXR61809_i, EC 3.4.24.57
   H2O + a O-sialoglycoprotein <=> a peptide  (intracellular)
   Genes: MetaCyc_GIVW_1859_MONOMER

419. MNXR61756_i, EC 3.4.14.2, 3.4.14.4, 3.4.15.1, 3.4.15.4, 3.4.15.5
   H2O + oligopeptide <=> a peptide + dipeptide  (intracellular)
   Genes: MetaCyc_GIVW_689_MONOMER

420. ATP:nucleoside-diphosphate phosphotransferase, EC 2.7.4.6
   H(+) + ATP + ribonucleoside diphosphate <=> ribonucleoside triphosphate + ADP  (intracellular)
   Genes: MetaCyc_GIVW_654_MONOMER
   KEGG R00331

421. MNXR62640_i, EC 2.5.1.3
   2 H(+) + 2-Methyl-4-amino-5-hydroxymethylpyrimidine diphosphate + 2-(2-carboxy-4-methylthiazol-5-yl)ethyl phosphate <=> diphosphate(3-) + CO(2) + thiamine(1+) monophosphate(2-)  (intracellular)
   Genes: MetaCyc_GIVW_972_MONOMER

422. MNXR63219_i
   H(+) + a 2(R)-hydroperoxy fatty acid <=> CO(2) + H2O + fatty aldehyde  (intracellular)

423. 2-Oxoglutarate carboxy-lyase, EC 4.1.1.71
   H(+) + 2-oxoglutarate <=> CO(2) + 4-oxobutanoate  (intracellular)
   Genes: MetaCyc_GIVW_1962_MONOMER
   KEGG R00272

424. MNXR3069_i, EC 1.1.1.42
   D-threo-isocitrate(3-) + NADP(+) <=> CO(2) + 2-oxoglutarate + NADPH  (intracellular)
   Genes: MetaCyc_GIVW_1819_MONOMER

425. MNXR61606_i, EC 2.6.1.57
   2-oxoglutarate + aromatic amino acid <=> L-glutamate + an aromatic oxo-acid  (intracellular)
   Genes: MetaCyc_GIVW_2146_MONOMER

426. MNXR37935_i, EC 6.3.2.17
   a 5,10-methylene-tetrahydrofolate + ATP + L-glutamate <=> a 5,10-methylene-tetrahydrofolate + ADP + phosphate  (intracellular)
   Genes: MetaCyc_GIVW_652_MONOMER

427. MNXR37108_i, EC 6.3.2.17
   a tetrahydrofolate-glutamate + ATP + L-glutamate <=> a tetrahydrofolate-glutamate + ADP + phosphate  (intracellular)
   Genes: MetaCyc_GIVW_652_MONOMER

428. MNXR63001_i
   L-glutamate + N-acetylglutaminylglutamine amide <=> L-glutamine zwitterion + N-acetylglutaminylglutamine  (intracellular)
   Genes: MetaCyc_GIVW_776_MONOMER or MetaCyc_GIVW_1082_MONOMER or MetaCyc_GIVW_1165_MONOMER

429. MNXR24112_i, EC 1.2.4.1
   H(+) + pyruvate + a [pyruvate dehydrogenase E2 protein] N6-lipoyl-L-lysine <=> CO(2) + a [pyruvate dehydrogenase E2 protein] N6-S-acetyldihydrolipoyl-L-lysine  (intracellular)
   Genes: MetaCyc_GIVW_731_MONOMER

430. MNXR62612_i
   Thiamine diphosphate + a [pyruvate dehydrogenase E2 protein] N6-S-acetyldihydrolipoyl-L-lysine <=> a [pyruvate dehydrogenase E2 protein] N6-lipoyl-L-lysine + 2-Hydroxyethyl-ThPP  (intracellular)
   Genes: MetaCyc_GIVW_731_MONOMER

431. 2-Acetolactate pyruvate-lyase (carboxylating), EC 2.2.1.6
   pyruvate + 2-Hydroxyethyl-ThPP <=> H(+) + 2-acetyllactate + Thiamine diphosphate  (intracellular)
   Genes: CRES_1371 or CRES_1372
   KEGG R03050, R04672

432. MNXR64061_i, EC 6.4.1.3
   H(+) + 2-carboxyl-cerotoyl-CoA <=> hexacosanoyl-CoA + CO(2)  (intracellular)
   Genes: MetaCyc_GIVW_554_MONOMER or MetaCyc_GIVW_1715_MONOMER or MetaCyc_GIVW_1788_MONOMER

433. MNXR20176_i, EC 6.3.4.15
   a biotinylated [BCCP monomer] + diphosphate(3-) + AMP <=> a [biotin-carboxyl-carrier protein monomer] + ATP + biotin  (intracellular)
   Genes: MetaCyc_GIVW_1787_MONOMER

434. MNXR61851_i, EC 2.3.1.9
   CoA + acetoacetyl-CoA <=> 2 acetyl-CoA(4-)  (intracellular)
   Genes: MetaCyc_GIVW_580_MONOMER or MetaCyc_GIVW_940_MONOMER

435. MNXR62028_i, EC 2.3.1.9
   CoA + 2-methylacetoacetyl-CoA(4-) <=> acetyl-CoA(4-) + propanoyl-CoA  (intracellular)
   Genes: MetaCyc_GIVW_580_MONOMER or MetaCyc_GIVW_940_MONOMER

436. MNXR62672_i, EC 2.3.1.176
   CoA + 3,24-dioxocholest-4-en-26-oyl-CoA <=> 3-oxochol-4-en-24-oyl-CoA + propanoyl-CoA  (intracellular)
   Genes: MetaCyc_GIVW_580_MONOMER

437. MNXR62625_i, EC 2.3.1.9
   CoA + β-ketovaleryl-CoA <=> acetyl-CoA(4-) + propanoyl-CoA  (intracellular)
   Genes: MetaCyc_GIVW_580_MONOMER or MetaCyc_GIVW_940_MONOMER

438. MNXR63875_i, EC 6.4.1.2
   a biotinylated [BCCP dimer] + malonyl-CoA <=> a carboxylated-biotinylated [BCCP dimer] + acetyl-CoA(4-)  (intracellular)
   Genes: MetaCyc_GIVW_1789_MONOMER

439. MNXR21402_i
   N-acetylmuramoyl-L-alanyl-D-isoglutaminyl-N-(β-D-asparatyl)-L-lysyl-D-alanine-diphosphoundecaprenyl-N-acetylglucosamine + NH4(+) <=> N-acetylmuramoyl-L-alanyl-D-isoglutaminyl-N-(β-D-asparaginyl)-L-lysyl-D-alanine-diphosphoundecaprenyl-N-acetylglucosamine + H2O  (intracellular)

440. MNXR62355_i, EC 2.4.1.129
   H(+) + a peptidoglycan dimer (tetrapeptide) + Undecaprenyl diphosphate <=> 2 N-acetylmuramoyl-L-alanyl-D-isoglutaminyl-N-(β-D-asparaginyl)-L-lysyl-D-alanine-diphosphoundecaprenyl-N-acetylglucosamine  (intracellular)
   Genes: MetaCyc_GIVW_808_MONOMER or MetaCyc_GIVW_2186_MONOMER

441. MNXR21404_i
   H(+) + N-acetylmuramoyl-L-alanyl-D-glutamyl-L-lysyl-D-alanine-diphosphoundecaprenyl-N-acetylglucosamine + NH4(+) <=> H(+) + N-acetylmuramoyl-L-alanyl-D-isoglutaminyl-L-lysyl-D-alanyl-diphosphoundecaprenyl-N-acetylglucosamine + H2O  (intracellular)

442. MNXR21403_i, EC 6.3.1.12
   H(+) + N-acetylmuramoyl-L-alanyl-D-isoglutaminyl-N-(β-D-asparatyl)-L-lysyl-D-alanine-diphosphoundecaprenyl-N-acetylglucosamine + ADP + phosphate <=> N-acetylmuramoyl-L-alanyl-D-isoglutaminyl-L-lysyl-D-alanyl-diphosphoundecaprenyl-N-acetylglucosamine + ATP + D-aspartate(1-)  (intracellular)

443. MNXR24226_i
   H(+) + NH4(+) <=> NH4(+)  (intracellular)

444. MNXR37222_i, EC 2.5.1.61
   4 H(+) + H2O + 4 porphobilinogen(1-) <=> 4 H(+) + 4 NH4(+) + hydroxymethylbilane  (intracellular)
   Genes: MetaCyc_GIVW_1991_MONOMER

445. MNXR32575_i, EC 4.2.1.75
   H2O + uroporphyrinogen III(8-) <=> hydroxymethylbilane  (intracellular)
   Genes: MetaCyc_GIVW_1990_MONOMER

446. MNXR64187_i, EC 6.2.1.5
   ADP + phosphate + succinyl-CoA <=> CoA + succinate(2-) + ATP  (intracellular)
   Genes: MetaCyc_GIVW_1820_MONOMER or MetaCyc_GIVW_1821_MONOMER

447. MNXR61626_i, EC 1.1.1.157
   H(+) + NADPH + acetoacetyl-CoA <=> (S)-3-hydroxybutanoyl-CoA(4-) + NADP(+)  (intracellular)
   Genes: MetaCyc_GIVW_684_MONOMER

448. MNXR62516_i, EC 1.2.1.-
   H(+) + H(+) + apo-4'-lycopenoate + NADPH <=> apo-4'-lycopenal + H2O + NADP(+)  (intracellular)
   Genes: MetaCyc_GIVW_33_MONOMER or MetaCyc_GIVW_1800_MONOMER

449. MNXR62989_i, EC 1.1.1.100
   H(+) + NADPH + 3-oxo-docosapentaenoyl-CoA <=> NADP(+) + 3-hydroxy-docosapentaenoyl-CoA  (intracellular)
   Genes: MetaCyc_GIVW_939_MONOMER

450. MNXR21506_i, EC 1.1.1.100
   H(+) + a 3-oxo-glutaryl-[acp] methyl ester + NADPH <=> a 3R-hydroxyglutaryl-[acp] methyl ester + NADP(+)  (intracellular)
   Genes: MetaCyc_GIVW_939_MONOMER

451. MNXR19616_i, EC 1.1.1.100
   H(+) + NADPH + a 3-oxoacyl-[acp] <=> NADP(+) + a (3R)-3-hydroxyacyl-[acyl-carrier protein]  (intracellular)
   Genes: MetaCyc_GIVW_939_MONOMER

452. MNXR19611_i, EC 4.2.1.59
   H2O + a trans-2-enoyl-[acyl-carrier protein] <=> a (3R)-3-hydroxyacyl-[acyl-carrier protein]  (intracellular)

453. MNXR23888_i, EC 1.1.1.100
   H(+) + a 3-oxo-petroslinoyl-[acp] + NADPH <=> a (R)-3-hydroxypetroselinoyl-[acp] + NADP(+)  (intracellular)

454. MNXR64039_i, EC 1.1.1.100
   H(+) + a cis-delta13-3-oxo-C32:1-[acp] + NADPH <=> a cis-delta13-3-hydroxyC32:1-[acp] + NADP(+)  (intracellular)

455. MNXR64051_i, EC 1.1.1.100
   H(+) + a cis-delta15-3-oxo-C34:1-[acp] + NADPH <=> a cis-delta15-3-hydroxyC34:1-[acp] + NADP(+)  (intracellular)

456. MNXR64059_i, EC 1.1.1.100
   H(+) + a cis,cis-delta19,37-3-oxo-C56:2-[acp] + NADPH <=> a cis,cis-delta19,37-3-hydroxy-C56:2-[acp] + NADP(+)  (intracellular)
   Genes: MetaCyc_GIVW_939_MONOMER

457. MNXR64065_i, EC 1.1.1.100
   H(+) + a cis,cis-delta15,27-3-oxo-C46:2-[acp] + NADPH <=> a cis,cis-delta15,27-3-hydroxyC46:2-[acp] + NADP(+)  (intracellular)
   Genes: MetaCyc_GIVW_939_MONOMER

458. MNXR64073_i, EC 1.1.1.100
   H(+) + a cis,cis-delta9,27-3-oxo-C46:2-[acp] + NADPH <=> a cis,cis-delta9,27-3-hydroxyC46:2-[acp] + NADP(+)  (intracellular)
   Genes: MetaCyc_GIVW_939_MONOMER

459. MNXR64052_i, EC 1.1.1.100
   H(+) + a cis-delta7-3-oxo-C26:1-[acp] + NADPH <=> a cis-delta7-3-hydroxyC26:1-[acp] + NADP(+)  (intracellular)

460. MNXR49832_i, EC 2.8.1.7
   L-cysteine zwitterion + a [ThiI sulfur-carrier protein]-L-cysteine <=> a [ThiI sulfur-carrier protein]-S-sulfanylcysteine + L-alanine zwitterion  (intracellular)
   Genes: MetaCyc_GIVW_1435_MONOMER

461. MNXR24016_i
   a ThiI sulfur-carrier protein + AMP + a thiocarboxy-adenylated-[ThiS-Protein] <=> a [ThiI sulfur-carrier protein]-S-sulfanylcysteine + a carboxy-adenylated-[ThiS sulfur-carrier protein]  (intracellular)

462. MNXR21031_i
   (5-hydroxyindol-3-yl)acetaldehyde + L-cysteine zwitterion <=> 5-hydroxyindole thiazolidine carboxylate + H2O  (intracellular)

463. MNXR64029_i, EC 3.5.1.103
   H2O + 1D-myo-inositol 2-acetamido-2-deoxy-alpha-D-glucopyranoside <=> acetate + 6-(alpha-D-glucosazaniumyl)-1D-myo-inositol  (intracellular)
   Genes: MetaCyc_GIVW_1507_MONOMER

464. O3-Acetyl-L-serine acetate-lyase (adding hydrogen sulfide), EC 2.5.1.47
   2 H(+) + acetate + L-selenocysteine zwitterion <=> H(+) + O-acetyl-L-serine zwitterion + hydrogen selenide  (intracellular)
   Genes: MetaCyc_GIVW_103_MONOMER
   KEGG R03601

465. MNXR10776_i, EC 3.1.1.13, 3.1.1.2, 3.1.1.3
   H(+) + butyrate + 1,2-dibutyrin <=> tributyrin + H2O  (intracellular)
   Genes: MetaCyc_GIVW_218_MONOMER or MetaCyc_GIVW_372_MONOMER or MetaCyc_GIVW_1029_MONOMER or MetaCyc_GIVW_1934_MONOMER or MetaCyc_GIVW_1945_MONOMER or MetaCyc_GIVW_2134_MONOMER

466. MNXR64196_i, EC 2.3.1.117
   H2O + (S)-2,3,4,5-tetrahydrodipicolinate(2-) + succinyl-CoA <=> CoA + L-2-succinylamino-6-oxoheptanedioate(3-)  (intracellular)
   Genes: MetaCyc_GIVW_1502_MONOMER

467. MNXR61980_i, EC 2.3.1.46
   CoA + O-succinyl-L-homoserinate(1-) <=> L-homoserine zwitterion + succinyl-CoA  (intracellular)

468. MNXR22800_i
   2 a biotinylated [BCCP monomer] <=> a biotinylated [BCCP dimer]  (intracellular)

469. MNXR22733_i, EC 3.5.4.9
   5,10-methenyl-tetrahydropteroyl-[γ-Glu](n) + H2O <=> an N10-formyl-tetrahydrofolate  (intracellular)
   Genes: MetaCyc_GIVW_1825_MONOMER

470. MNXR24313_i, EC 3.1.26.12
   a polycistronic tRNA precursor <=> a tRNA precursor with a 5' extension and a short 3' extension + a polycistronic tRNA precursor  (intracellular)
   Genes: MetaCyc_GIVW_659_MONOMER

471. MNXR24306_i, EC 3.1.26.12
   a polycistronic tRNA precursor <=> a polycistronic tRNA precursor + a tRNA precursor with a 5' extension and a long 3' trailer  (intracellular)
   Genes: MetaCyc_GIVW_659_MONOMER

472. MNXR62757_i, EC 2.3.1.181
   holo-[acyl-carrier protein] + a [glycine-cleavage complex H protein] N6-octanoyl-L-lysine <=> an octanoyl-[acp] + glycine cleavage system lipoyl carrier  (intracellular)
   Genes: MetaCyc_GIVW_765_MONOMER

473. MNXR38007_i, EC 2.3.1.51
   1-palmitoyl-sn-glycerol 3-phosphate + a palmitoyl-[acp] <=> dipalmitoyl phosphatidate + holo-[acyl-carrier protein]  (intracellular)
   Genes: MetaCyc_GIVW_791_MONOMER or MetaCyc_GIVW_2042_MONOMER

474. MNXR37479_i
   intracellular S0 + holo-[acyl-carrier protein] <=> a perthiol + intracellular S0  (intracellular)

475. MNXR37480_i
   a DsrEFH complex + a perthiol <=> [DsrEFH complex] persulfide + holo-[acyl-carrier protein]  (intracellular)

476. MNXR21810_i
   a DsrEFH complex + [DsrC] persulfide <=> [DsrEFH complex] persulfide + a DsrC sulfur carrier protein  (intracellular)

477. MNXR21790_i, EC 1.8.99.1
   3 H2O + [DsrC] persulfide <=> HSO(3)(-) + a DsrC sulfur carrier protein  (intracellular)
   Genes: MetaCyc_GIVW_279_MONOMER

478. MNXR21792_i
   a DsrC protein with an intramolecular disulfide bond <=> a DsrC sulfur carrier protein  (intracellular)

479. MNXR21811_i, EC 1.8.99.1
   3 H2O + [DsrC] persulfide <=> HSO(3)(-) + a DsrC protein with an intramolecular disulfide bond  (intracellular)
   Genes: MetaCyc_GIVW_279_MONOMER

480. MNXR37478_i
   a DsrC protein with an intramolecular disulfide bond + hydrogen sulfide <=> [DsrC] persulfide  (intracellular)

481. MNXR23192_i
   H(+) + HSO(3)(-) <=> HSO(3)(-)  (intracellular)

482. MNXR22956_i, EC 4.2.1.17
   a cis-2-enoyl-CoA + H2O <=> a (3R)-3-hydroxyacyl-CoA  (intracellular)
   Genes: MetaCyc_GIVW_1712_MONOMER or MetaCyc_GIVW_102_MONOMER or MetaCyc_GIVW_355_MONOMER or MetaCyc_GIVW_1635_MONOMER or MetaCyc_GIVW_1675_MONOMER or MetaCyc_GIVW_2123_MONOMER

483. MNXR62024_i, EC 1.3.8.-
   H(+) + isobutyryl-CoA + FAD <=> H(+) + FADH2 + methylacrylyl-CoA  (intracellular)
   Genes: MetaCyc_GIVW_1713_MONOMER

484. MNXR62029_i, EC 4.2.1.17
   H2O + methylacrylyl-CoA <=> 3-hydroxy-2-methylpropanoyl-CoA(4-)  (intracellular)
   Genes: MetaCyc_GIVW_1712_MONOMER or MetaCyc_GIVW_102_MONOMER or MetaCyc_GIVW_355_MONOMER or MetaCyc_GIVW_1635_MONOMER or MetaCyc_GIVW_1675_MONOMER or MetaCyc_GIVW_2123_MONOMER

485. 3-Hydroxy-2-methylpropanoyl-CoA hydrolase, EC 3.1.2.4
   H(+) + CoA + 3-hydroxy-2-isobutyrate <=> 3-hydroxy-2-methylpropanoyl-CoA(4-) + H2O  (intracellular)
   Genes: MetaCyc_GIVW_1675_MONOMER
   KEGG R03352

486. MNXR37677_i, EC 2.4.2.1
   purine ribonucleoside + arsenate(2-) <=> ribose-1-arsenate + purine nucleobase  (intracellular)
   Genes: MetaCyc_GIVW_1802_MONOMER

487. RXN-14029
   a purine 2'-deoxyribonucleoside: + phosphate <=> purine nucleobase + 2-deoxy-alpha-D-ribose 1-phosphate(2-)  (intracellular)
   Genes: MetaCyc_GIVW_1802_MONOMER

488. MNXR37237_i, EC 2.4.2.1
   purine ribonucleoside + phosphate <=> alpha-D-ribose 1-phosphate(2-) + purine nucleobase  (intracellular)
   Genes: MetaCyc_GIVW_1802_MONOMER

489. MNXR62085_i, EC 2.4.2.29
   H(+) + queuine + a guanine34 in tRNA <=> guanine + queuosine at position 34 of a tRNA  (intracellular)
   Genes: MetaCyc_GIVW_2129_MONOMER

490. MNXR49556_i
   an epoxyqueuosine34 in tRNA <=> queuosine at position 34 of a tRNA  (intracellular)

491. MNXR61487_i, EC 2.1.1.63
   a DNA containing 6-O-methylguanine + peptidyl-cysteine <=> DNA (without 6-O-methylguanine) + a protein-S-methyl-L-cysteine  (intracellular)
   Genes: MetaCyc_GIVW_872_MONOMER

492. MNXR22557_i
   pyruvate + hydroxylamine <=> H2O + pyruvate oxime  (intracellular)

493. citrate hydroxymutase, EC 4.2.1.3
   isocitrate(3-) <=> citrate  (intracellular)
   Genes: CRES_1051
   KEGG R01324

494. 3-isopropylmalate dehydratase, EC 4.2.1.33
   (2S)-2-isopropylmalate(2-) <=> (2R,3S)-3-isopropylmalate(2-)  (intracellular)
   Genes: CRES_1315 or CRES_1314
   KEGG R10170

495. MNXR21669_i, EC 4.2.1.-
   H2O + 5-chloro-4-hydroxy-2-oxopentanoate <=> 5-chloro-5-deoxy-D-ribonate  (intracellular)
   Genes: MetaCyc_GIVW_1410_MONOMER

496. MNXR21666_i
   H(+) + 5-chloro-5-deoxy-D-ribonate <=> 5-chloro-5-deoxy-D-ribono-γ-lactone + H2O  (intracellular)

497. RXN-13908
   10-formyltetrahydrofolate-4a-carbinolamine: C20H21N7O8 <=> q-10-formyldihydrofolate: C20H19N7O7 + H2O  (intracellular)
   Genes: MetaCyc_GIVW_1698_MONOMER

498. MNXR61579_i, EC 2.4.1.41
   UDP + N-acetyl-D-galactosaminyl-polypeptide <=> UDP-N-acetyl-D-galactosamine + polypeptide  (intracellular)
   Genes: MetaCyc_GIVW_600_MONOMER

499. MNXR19827_i, EC 3.4.11.-, 3.4.11.2, 3.4.21.-
   polypeptide <=> 2 polypeptide  (intracellular)
   Genes: MetaCyc_GIVW_637_MONOMER or MetaCyc_GIVW_2066_MONOMER

500. MNXR22480_i, EC 3.2.1.1
   H2O + a long-linear glucan <=> a short glucan  (intracellular)
   Genes: MetaCyc_GIVW_1442_MONOMER

501. MNXR22483_i, EC 2.4.1.25
   a long-linear glucan + alpha-D-glucose <=> a short glucan  (intracellular)
   Genes: MetaCyc_GIVW_691_MONOMER

502. MNXR61873_i, EC 3.1.1.29
   H2O + N-substituted aminoacyl-tRNA <=> an N-substituted amino acid + polynucleotide  (intracellular)
   Genes: MetaCyc_GIVW_1668_MONOMER or MetaCyc_GIVW_1671_MONOMER

503. MNXR62606_i, EC 3.1.1.29
   H2O + Asn-tRNA(Asn) <=> 2 H(+) + L-asparagine zwitterion + tRNA(Asn)  (intracellular)
   Genes: MetaCyc_GIVW_1668_MONOMER or MetaCyc_GIVW_1671_MONOMER

504. MNXR1047_i, EC 1.11.1.6
   2 H2O + acetaldehyde <=> hydrogen peroxide + ethanol  (intracellular)
   Genes: MetaCyc_GIVW_1670_MONOMER

505. MNXR23435_i, EC 3.1.3.1
   ethanol + phosphate <=> ethyl phosphate(2-) + H2O  (intracellular)
   Genes: MetaCyc_GIVW_523_MONOMER or MetaCyc_GIVW_109_MONOMER

506. MNXR63918_i, EC 3.1.2.-
   H2O + 3-trans,5-cis-tetradecadienoyl-CoA <=> H(+) + CoA + 3-trans,5-cis-tetradecadienoate  (intracellular)
   Genes: MetaCyc_GIVW_1166_MONOMER

507. MNXR9555_i, EC 5.5.1.19
   a carotenoid β-end group <=> a carotenoid ψ-end group  (intracellular)
   Genes: MetaCyc_GIVW_1086_MONOMER